Path2Models BMID000000141687: Carbon fixation in photosynthetic organisms
Organism: Rubrobacter xylanophilus (strain DSM 9941 / NBRC 16129)
19 reactions and 28 genes.
The model assigns no subsystems; reactions are grouped by the KEGG pathway of their KEGG reaction, so a group may be only a fragment of its pathway. Arrows are two-way because the pipeline did not curate directions.

- D-fructofuranose 1,6-bisphosphate(4-) ⇌ D-glyceraldehyde 3-phosphate + glycerone phosphate in the intracellular. D-fructose-1,6-bisphosphate D-glyceraldehyde-3-phosphate-lyase (glycerone-phosphate-forming) (EC 4.1.2.13), encoded by Rxyl_2541 or MetaCyc_GH8O_2596_MONOMER.
- H(+) + NADH(2-) + 3-phosphonato-D-glyceroyl phosphate(4-) ⇌ D-glyceraldehyde 3-phosphate + NAD(+) + phosphate in the intracellular. D-glyceraldehyde-3-phosphate:NAD+ oxidoreductase (phosphorylating) (EC 1.2.1.12, 1.2.1.13, 1.2.1.59), encoded by Rxyl_2005 or MetaCyc_GH8O_2042_MONOMER.
- glycerone phosphate ⇌ D-glyceraldehyde 3-phosphate in the intracellular. D-glyceraldehyde-3-phosphate aldose-ketose-isomerase (EC 5.3.1.1), encoded by Rxyl_2003 or MetaCyc_GH8O_2040_MONOMER.
- sedoheptulose 7-phosphate(2-) + D-glyceraldehyde 3-phosphate ⇌ D-xylulose 5-phosphate(2-) + D-ribose 5-phosphate in the intracellular. Sedoheptulose-7-phosphate:D-glyceraldehyde-3-phosphate glycolaldehyde transferase (EC 2.2.1.1), encoded by Rxyl_0049 or MetaCyc_GH8O_3111_MONOMER or MetaCyc_GH8O_52_MONOMER.
- D-ribulose 5-phosphate(2-) ⇌ D-ribose 5-phosphate in the intracellular. D-ribose-5-phosphate aldose-ketose-isomerase (EC 5.3.1.20, 5.3.1.6), encoded by Rxyl_0733 or MetaCyc_GH8O_740_MONOMER.
- D-xylulose 5-phosphate(2-) ⇌ D-ribulose 5-phosphate(2-) in the intracellular. D-Ribulose-5-phosphate 3-epimerase (EC 5.1.3.1), encoded by Rxyl_1363 or MetaCyc_GH8O_1387_MONOMER.
- D-xylulose 5-phosphate(2-) + D-erythrose 4-phosphate(2-) ⇌ D-glyceraldehyde 3-phosphate + beta-D-fructofuranose 6-phosphate(2-) in the intracellular. D-Fructose 6-phosphate:D-glyceraldehyde-3-phosphate glycolaldehyde transferase (EC 2.2.1.1), encoded by Rxyl_0049 or MetaCyc_GH8O_3111_MONOMER or MetaCyc_GH8O_52_MONOMER.
- H(+) + 3-phosphonato-D-glyceroyl phosphate(4-) + NADPH ⇌ NADP(+) + D-glyceraldehyde 3-phosphate + phosphate in the intracellular. D-glyceraldehyde-3-phosphate:NADP+ oxidoreductase (phosphorylating) (EC 1.2.1.13, 1.2.1.59), encoded by Rxyl_2005.
- H(+) + oxaloacetate + NADPH ⇌ NADP(+) + (S)-malate in the intracellular. (S)-malate:NADP+ oxidoreductase (EC 1.1.1.299, 1.1.1.82), encoded by Rxyl_1290.
- H(+) + NADH(2-) + oxaloacetate ⇌ NAD(+) + (S)-malate in the intracellular. (S)-malate:NAD+ oxidoreductase (EC 1.1.1.299, 1.1.1.37, 1.1.1.38), encoded by Rxyl_1290 or MetaCyc_GH8O_1308_MONOMER.
- NAD(+) + (S)-malate ⇌ NADH(2-) + CO(2) + pyruvate in the intracellular. (S)-malate:NAD+ oxidoreductase (decarboxylating) (EC 1.1.1.38, 1.1.1.39, 1.1.1.40, 4.1.1.3), encoded by Rxyl_1110 or MetaCyc_GH8O_1128_MONOMER.
- CO(2) + ADP + phosphoenolpyruvate ⇌ ATP + oxaloacetate in the intracellular. ATP:oxaloacetate carboxy-lyase (transphosphorylating;phosphoenolpyruvate-forming) (EC 4.1.1.49), encoded by Rxyl_0680 or MetaCyc_GH8O_687_MONOMER.
- H(+) + oxaloacetate + phosphate ⇌ CO(2) + H2O + phosphoenolpyruvate in the intracellular. phosphate:oxaloacetate carboxy-lyase (adding phosphate;phosphoenolpyruvate-forming) (EC 4.1.1.31), encoded by Rxyl_0680.
- CO(2) + pyruvate + NADPH ⇌ NADP(+) + (S)-malate in the intracellular. (S)-Malate:NADP+ oxidoreductase(oxaloacetate-decarboxylating) (EC 1.1.1.38, 1.1.1.39, 1.1.1.40, 4.1.1.3), encoded by MetaCyc_GH8O_1128_MONOMER.
- oxaloacetate + L-glutamate ⇌ 2-oxoglutarate + L-aspartate(1-) in the intracellular. L-Aspartate:2-oxoglutarate aminotransferase (EC 2.6.1.1), encoded by MetaCyc_GH8O_844_MONOMER.
- pyruvate + L-glutamate ⇌ 2-oxoglutarate + L-alanine zwitterion in the intracellular. L-Alanine:2-oxoglutarate aminotransferase (EC 2.6.1.2), encoded by Rxyl_0923 or Rxyl_2908.
- H2O + D-fructofuranose 1,6-bisphosphate(4-) ⇌ beta-D-fructofuranose 6-phosphate(2-) + phosphate in the intracellular. D-Fructose-1,6-bisphosphate 1-phosphohydrolase (EC 3.1.3.11), encoded by Rxyl_1656 or Rxyl_2082 or Rxyl_2588 or MetaCyc_GH8O_1690_MONOMER.
- D-erythrose 4-phosphate(2-) + glycerone phosphate ⇌ sedoheptulose 1,7-bisphosphate(4-) in the intracellular. Sedoheptulose 1,7-bisphosphate D-glyceraldehyde-3-phosphate-lyase (EC 4.1.2.-, 4.1.2.13), encoded by Rxyl_2541.
- 3-phosphonato-D-glyceroyl phosphate(4-) + ADP ⇌ 3-phospho-D-glycerate + ATP in the intracellular. ATP:3-phospho-D-glycerate 1-phosphotransferase (EC 2.7.2.3), encoded by Rxyl_2004 or MetaCyc_GH8O_2041_MONOMER.

Genes: Rxyl_2541, MetaCyc_GH8O_2596_MONOMER, Rxyl_2005, MetaCyc_GH8O_2042_MONOMER, Rxyl_2003, MetaCyc_GH8O_2040_MONOMER, Rxyl_1656, Rxyl_2082, Rxyl_2588, MetaCyc_GH8O_1690_MONOMER, Rxyl_2004, MetaCyc_GH8O_2041_MONOMER, Rxyl_0680, MetaCyc_GH8O_687_MONOMER, Rxyl_1290, MetaCyc_GH8O_1308_MONOMER, Rxyl_0049, MetaCyc_GH8O_3111_MONOMER, MetaCyc_GH8O_52_MONOMER, Rxyl_0733, MetaCyc_GH8O_740_MONOMER, Rxyl_1363, MetaCyc_GH8O_1387_MONOMER, Rxyl_1110, MetaCyc_GH8O_1128_MONOMER, Rxyl_0923, Rxyl_2908, MetaCyc_GH8O_844_MONOMER